Pathway: Butanoate metabolism - Alteromonas mediterranea MED64
KEGG pathway amag00650
Organism: Alteromonas mediterranea MED64 (Prokaryotes > Bacteria > other Gammaproteobacteria > Alteromonas)
The steps and any description are KEGG's general ones. This genome's genes are matched to them by orthology.
Class: Metabolism > Carbohydrate metabolism

GABA (gamma-Aminobutyrate) shunt (module M00027, partly present)
1. L-Glutamate => 4-Aminobutanoate. L-Glutamate <=> 4-Aminobutanoate + CO2 (R00261, EC 4.1.1.15). Catalysed by glutamate decarboxylase: I533_17305.
2. 4-Aminobutanoate <=> Succinate semialdehyde. Reaction R01648 or R10178. No gene is listed for this step.
3. Succinate semialdehyde => Succinate. Succinate semialdehyde + NAD+ + H2O <=> Succinate + NADH + H+ (R00713, EC 1.2.1.16). Catalysed by succinate-semialdehyde dehydrogenase / glutarate-semialdehyde dehydrogenase: I533_18630. Alternatively: Succinate semialdehyde + NADP+ + H2O <=> Succinate + NADPH + H+ (R00714, EC 1.2.1.16, 1.2.1.79). Catalysed by succinate-semialdehyde dehydrogenase / glutarate-semialdehyde dehydrogenase: I533_18630.

Ketone body biosynthesis, acetyl-CoA => acetoacetate/3-hydroxybutyrate/acetone (module M00088, partly present)
1. Acetyl-CoA <=> Acetoacetyl-CoA. 2 Acetyl-CoA <=> CoA + Acetoacetyl-CoA (R00238, EC 2.3.1.16, 2.3.1.9). Catalysed by acetyl-CoA C-acetyltransferase: I533_08070, I533_08410.
2. Acetoacetyl-CoA + Acetyl-CoA => (S)-3-Hydroxy-3-methylglutaryl-CoA. Reaction R01978. No gene is listed for this step.
3. (S)-3-Hydroxy-3-methylglutaryl-CoA => Acetoacetate + Acetyl-CoA. (S)-3-Hydroxy-3-methylglutaryl-CoA <=> Acetyl-CoA + Acetoacetate (R01360, EC 4.1.3.4). Catalysed by hydroxymethylglutaryl-CoA lyase: I533_08040.
4. Acetoacetate <=> (R)-3-Hydroxybutanoate. (R)-3-Hydroxybutanoate + NAD+ <=> Acetoacetate + NADH + H+ (R01361, EC 1.1.1.30). Catalysed by 3-hydroxybutyrate dehydrogenase: I533_07005.
5. From the product of step 3: Acetoacetate => Acetone. Reaction R01366. No gene is listed for this step.

Further reactions
Acetoacetate <=> Acetoacetyl-CoA. Succinyl-CoA + Acetoacetate <=> Succinate + Acetoacetyl-CoA (R00410, EC 2.8.3.5). Catalysed by 3-oxoacid CoA-transferase subunit A: I533_09805; 3-oxoacid CoA-transferase subunit B: I533_09800.
Succinate <=> Fumarate. Quinone + Succinate <=> Hydroquinone + Fumarate (R02164, EC 1.3.5.1). Catalysed by succinate dehydrogenase flavoprotein subunit: sdhA (I533_09455); succinate dehydrogenase iron-sulfur subunit: I533_09460; succinate dehydrogenase cytochrome b subunit: I533_09445; succinate dehydrogenase membrane anchor subunit: I533_09450.
Pyruvate => (S)-2-Acetolactate. (S)-2-Acetolactate + CO2 <=> 2 Pyruvate (R00226, EC 2.2.1.6). Catalysed by acetolactate synthase I/II/III large subunit: I533_02465, I533_17625; acetolactate synthase I/III small subunit: I533_02470.
Crotonoyl-CoA => Butanoyl-CoA. Butanoyl-CoA + NAD+ <=> Crotonoyl-CoA + NADH + H+ (R01171, EC 1.3.1.44). Catalysed by enoyl-[acyl-carrier protein] reductase / trans-2-enoyl-CoA reductase (NAD+): I533_16250.
Crotonoyl-CoA <=> (S)-3-Hydroxybutanoyl-CoA. (S)-3-Hydroxybutanoyl-CoA <=> Crotonoyl-CoA + H2O (R03026, EC 4.2.1.150, 4.2.1.17). Catalysed by short-chain-enoyl-CoA hydratase: I533_19175; 3-hydroxyacyl-CoA dehydrogenase / enoyl-CoA hydratase / 3-hydroxybutyryl-CoA epimerase: fadJ (I533_06310); 3-hydroxyacyl-CoA dehydrogenase / enoyl-CoA hydratase / 3-hydroxybutyryl-CoA epimerase / enoyl-CoA isomerase: fadB (I533_02805).
(S)-3-Hydroxybutanoyl-CoA <=> Acetoacetyl-CoA. (S)-3-Hydroxybutanoyl-CoA + NAD+ <=> Acetoacetyl-CoA + NADH + H+ (R01975, EC 1.1.1.35). Catalysed by 3-hydroxyacyl-CoA dehydrogenase / enoyl-CoA hydratase / 3-hydroxybutyryl-CoA epimerase: fadJ; 3-hydroxyacyl-CoA dehydrogenase / enoyl-CoA hydratase / 3-hydroxybutyryl-CoA epimerase / enoyl-CoA isomerase: fadB; 3-hydroxyacyl-CoA dehydrogenase: I533_08405.
(S)-3-Hydroxybutanoyl-CoA <=> (R)-3-Hydroxybutanoyl-CoA (R03276, EC 5.1.2.3). Catalysed by 3-hydroxyacyl-CoA dehydrogenase / enoyl-CoA hydratase / 3-hydroxybutyryl-CoA epimerase: fadJ; 3-hydroxyacyl-CoA dehydrogenase / enoyl-CoA hydratase / 3-hydroxybutyryl-CoA epimerase / enoyl-CoA isomerase: fadB.
Glutaconyl-1-CoA => Crotonoyl-CoA. Glutaconyl-1-CoA <=> Crotonoyl-CoA + CO2 (R03028, EC 1.3.8.6, 7.2.4.5). Catalysed by carboxybiotin decarboxylase: I533_05190.

Compounds on the reference map, across all species
Pyruvate; Acetyl-CoA; L-Glutamate; 2-Oxoglutarate; Succinate; Succinyl-CoA; Fumarate; Methanol; Butanoyl-CoA; Acetoacetate; Acetone; Succinate semialdehyde; Butanoic acid; Acetoacetyl-CoA; 4-Aminobutanoate; (S)-3-Hydroxy-3-methylglutaryl-CoA; (R)-Malate; Diacetyl; (R)-Acetoin; Crotonoyl-CoA; 4-Hydroxybutanoic acid; (R)-3-Hydroxybutanoate; (S)-3-Hydroxybutanoyl-CoA; Maleic acid; Butanal; (S)-Acetoin; Propan-2-ol; Vinylacetyl-CoA; Glutaconyl-1-CoA; Butanoylphosphate; 2-Hydroxyglutarate; (R,R)-Butane-2,3-diol; (S,S)-Butane-2,3-diol; 2-Hydroxyglutaryl-CoA; (R)-3-Hydroxybutanoyl-CoA; (R)-3-((R)-3-Hydroxybutanoyloxy)butanoate; (S)-2-Acetolactate; 1-Butanol; Poly-beta-hydroxybutyrate; 3-Butynoate; 3-Butyn-1-al; 3-Butyn-1-ol; 4-Hydroxybutyryl-CoA; Methyl acetate; meso-2,3-Butanediol; Propane; Butane

Related pathways
Glycolysis / Gluconeogenesis; Citrate cycle (TCA cycle); Alanine, aspartate and glutamate metabolism; Arginine and proline metabolism; Pyruvate metabolism; Vitamin B6 metabolism
